blankName (saracardoso/Metabolic_Models): Transport reactions (part 11 of 21)
Organism: Homo sapiens
4034 reactions and 586 genes.

1725. MAR09618
   1-methylnicotinamide [cytosol] <-> 1-methylnicotinamide [extracellular]
   Genes: SLC22A2 or SLC22A1

1726. MAR07680
   cys-gly [extracellular] + 2 H+ [extracellular] -> cys-gly [cytosol] + 2 H+ [cytosol]
   Genes: SLC15A1 or SLC15A2

1727. MAR07690
   PNP [cytosol] -> PNP [extracellular] Closed in the default model.

1728. MAR07691
   ATP [cytosol] + cAMP [cytosol] + H2O [cytosol] -> ADP [cytosol] + cAMP [extracellular] + H+ [cytosol] + Pi [cytosol]
   Genes: ABCC5 or ABCC11 or ABCC4

1729. MAR07692
   ATP [cytosol] + cGMP [cytosol] + H2O [cytosol] -> ADP [cytosol] + cGMP [extracellular] + H+ [cytosol] + Pi [cytosol]
   Genes: ABCC5 or ABCC11 or ABCC4

1730. MAR07735
   heme [cytosol] -> heme [extracellular]
   Genes: SLC46A1
   Evidence: PMID 17129779 Closed in the default model.

1731. MAR07774
   NAD+ [cytosol] -> NAD+ [extracellular]

1732. MAR07781
   ADP [cytosol] -> ADP [extracellular] Closed in the default model.

1733. MAR07787
   CTP [cytosol] -> CTP [extracellular]

1734. MAR07798
   CO [cytosol] <-> CO [extracellular]

1735. MAR07896
   ethanolamine [cytosol] <-> ethanolamine [extracellular]

1736. MAR07898
   ITP [cytosol] <-> ITP [extracellular]

1737. MAR07900
   dITP [cytosol] <-> dITP [extracellular]

1738. MAR07903
   malonate [cytosol] -> malonate [extracellular] Closed in the default model.

1739. MAR07904
   Na+ [extracellular] + selenate [extracellular] -> Na+ [cytosol] + selenate [cytosol]
   Genes: SLC13A1

1740. MAR07905
   ADP-ribose [cytosol] <-> ADP-ribose [extracellular]
   Genes: CD38

1741. MAR07906
   dihydroneopterin [cytosol] -> dihydroneopterin [extracellular] Closed in the default model.

1742. MAR07961
   6beta-hydroxytestosterone [cytosol] -> 6beta-hydroxytestosterone [extracellular] Closed in the default model.

1743. MAR07964
   ATP [cytosol] + estrone-glucuronide [cytosol] + H2O [cytosol] -> ADP [cytosol] + estrone-glucuronide [extracellular] + H+ [cytosol] + Pi [cytosol]
   Genes: ABCC3 Closed in the default model.

1744. MAR07967
   androsterone-glucuronide [cytosol] + ATP [cytosol] + H2O [cytosol] -> ADP [cytosol] + androsterone-glucuronide [extracellular] + H+ [cytosol] + Pi [cytosol]
   Genes: ABCC1

1745. MAR07975
   5alpha-dihydrotestosterone-sulfate [cytosol] -> 5alpha-dihydrotestosterone-sulfate [extracellular] Closed in the default model.

1746. MAR07979
   testosterone sulfate [cytosol] -> testosterone sulfate [extracellular] Closed in the default model.

1747. MAR07982
   ATP [cytosol] + etiocholan-3alpha-ol-17-one 3-glucuronide [cytosol] + H2O [cytosol] -> ADP [cytosol] + etiocholan-3alpha-ol-17-one 3-glucuronide [extracellular] + H+ [cytosol] + Pi [cytosol]
   Genes: ABCC1

1748. MAR07986
   16-glucuronide-estriol [cytosol] + ATP [cytosol] + H2O [cytosol] -> 16-glucuronide-estriol [extracellular] + ADP [cytosol] + H+ [cytosol] + Pi [cytosol]
   Genes: ABCC1

1749. MAR07990
   5alpha-dihydrotestosterone-glucuronide [cytosol] + ATP [cytosol] + H2O [cytosol] -> 5alpha-dihydrotestosterone-glucuronide [extracellular] + ADP [cytosol] + H+ [cytosol] + Pi [cytosol]
   Genes: ABCC1

1750. MAR07994
   vitamin D2 [cytosol] <-> vitamin D2 [extracellular]

1751. MAR07997
   25-hydroxyvitamin D2 [cytosol] <-> 25-hydroxyvitamin D2 [extracellular]

1752. MAR08010
   calcidiol [cytosol] <-> calcidiol [extracellular]

1753. MAR08023
   [protein]-L-lysine [cytosol] <-> [protein]-L-lysine [extracellular]

1754. Peptide (Lysine) Nuclear Transport via Diffusion, EC 3.1.4.17
   [protein]-L-lysine [extracellular] <-> [protein]-L-lysine [nucleus]

1755. MAR08031
   debrisoquin [cytosol] <-> debrisoquin [extracellular]
   Genes: SLC22A2

1756. MAR08033
   4-hydroxy-debrisoquine [cytosol] <-> 4-hydroxy-debrisoquine [extracellular]

1757. MAR08035
   4-nitrocatechol [cytosol] -> 4-nitrocatechol [extracellular] Closed in the default model.

1758. MAR08039
   coumarin [cytosol] -> coumarin [extracellular] Closed in the default model.

1759. MAR08041
   umbelliferone [cytosol] -> umbelliferone [extracellular] Closed in the default model.

1760. MAR08042
   antipyrine [cytosol] <-> antipyrine [extracellular]

1761. MAR08044
   edaravone [cytosol] <-> edaravone [extracellular]

1762. MAR08045
   omeprazole [cytosol] <-> omeprazole [extracellular]

1763. MAR08047
   5-hydroxy-omeprazole [cytosol] <-> 5-hydroxy-omeprazole [extracellular]

1764. MAR08048
   paclitaxel [cytosol] -> paclitaxel [extracellular] Closed in the default model.

1765. MAR08050
   6-hydroxypaclitaxel [cytosol] -> 6-hydroxypaclitaxel [extracellular] Closed in the default model.

1766. MAR08051
   tolbutamide [cytosol] -> tolbutamide [extracellular] Closed in the default model.

1767. MAR08053
   4-hydroxy-tolbutamide [cytosol] -> 4-hydroxy-tolbutamide [extracellular] Closed in the default model.

1768. MAR08054
   nifedipine [cytosol] -> nifedipine [extracellular] Closed in the default model.

1769. MAR08056
   hydroxy-nifedipine [cytosol] -> hydroxy-nifedipine [extracellular] Closed in the default model.

1770. MAR08057
   ebastine [cytosol] -> ebastine [extracellular] Closed in the default model.

1771. MAR08061
   hydroxylated-ebastine [cytosol] -> hydroxylated-ebastine [extracellular] Closed in the default model.

1772. MAR08073
   deoxyribose [cytosol] -> deoxyribose [extracellular] Closed in the default model.

1773. MAR08079
   2-methylcitrate [cytosol] <-> 2-methylcitrate [extracellular]

1774. MAR08080
   3,4-dihydroxyphenylethyleneglycol [cytosol] <-> 3,4-dihydroxyphenylethyleneglycol [extracellular]

1775. MAR08095
   norepinephrine sulfate [cytosol] -> norepinephrine sulfate [extracellular]

1776. MAR08101
   4-nitrophenyl-sulfate [cytosol] -> 4-nitrophenyl-sulfate [extracellular] Closed in the default model.

1777. MAR08103
   4-pyridoxate [cytosol] + ATP [cytosol] + H2O [cytosol] -> 4-pyridoxate [extracellular] + ADP [cytosol] + H+ [cytosol] + Pi [cytosol]

1778. MAR08104
   5-alpha-dihydrotestosterone [cytosol] <-> 5-alpha-dihydrotestosterone [extracellular]

1779. MAR08154
   gal-glcnac-gal-globoside [cytosol] <-> gal-glcnac-gal-globoside [extracellular]

1780. MAR08158
   sialyl(1,3)-sialyl(2,6)-galactosylgloboside [cytosol] <-> sialyl(1,3)-sialyl(2,6)-galactosylgloboside [extracellular]

1781. MAR08161
   sialyl(2,3)-sialyl(2,6)-galactosylgloboside [cytosol] <-> sialyl(2,3)-sialyl(2,6)-galactosylgloboside [extracellular]

1782. MAR08164
   disialylgalactosylgloboside [cytosol] <-> disialylgalactosylgloboside [extracellular]

1783. MAR08214
   digalactosylceramidesulfate [cytosol] <-> digalactosylceramidesulfate [extracellular]

1784. MAR08223
   fucosyl-galactosylgloboside [cytosol] -> fucosyl-galactosylgloboside [extracellular] Closed in the default model.

1785. MAR08225
   acetyl-CoA [cytosol] <-> acetyl-CoA [Golgi apparatus]
   Genes: SLC33A1

1786. MAR08229
   9-O-acetylated-GD3 [cytosol] <-> 9-O-acetylated-GD3 [extracellular]

1787. MAR08231
   9-O-acetylated-GT3 [cytosol] <-> 9-O-acetylated-GT3 [extracellular]

1788. MAR08240
   sphinganine-1-phosphate [cytosol] <-> sphinganine-1-phosphate [extracellular]

1789. MAR08247
   sphingosylphosphorylcholine [cytosol] <-> sphingosylphosphorylcholine [extracellular]

1790. MAR08253
   galgalgalthcrm heparan sulfate [cytosol] <-> galgalgalthcrm heparan sulfate [extracellular]

1791. MAR08266
   fucacgalfucgalacglcgalgluside heparan sulfate [cytosol] -> fucacgalfucgalacglcgalgluside heparan sulfate [extracellular] Closed in the default model.

1792. MAR08270
   fucgalfucgalacglcgalgluside heparan sulfate [cytosol] -> fucgalfucgalacglcgalgluside heparan sulfate [extracellular] Closed in the default model.

1793. MAR08273
   glycolipid [cytosol] -> glycolipid [extracellular] Closed in the default model.

1794. MAR08283
   galfuc12gal14acglcgalgluside heparan sulfate [cytosol] -> galfuc12gal14acglcgalgluside heparan sulfate [extracellular] Closed in the default model.

1795. MAR08290
   type III A glycolipid [cytosol] <-> type III A glycolipid [extracellular]

1796. MAR08297
   type IIIAb [cytosol] <-> type IIIAb [extracellular]

1797. MAR08300
   galfucgalacglcgal14acglcgalgluside heparan sulfate [cytosol] -> galfucgalacglcgal14acglcgalgluside heparan sulfate [extracellular] Closed in the default model.

1798. MAR08304
   galgalfucfucgalacglcgalacglcgal14acglcgalgluside heparan sulfate [cytosol] <-> galgalfucfucgalacglcgalacglcgal14acglcgalgluside heparan sulfate [extracellular]

1799. MAR08311
   fucfucfucgalacglc13galacglcgal14acglcgalgluside heparan sulfate [cytosol] <-> fucfucfucgalacglc13galacglcgal14acglcgalgluside heparan sulfate [extracellular]

1800. MAR08313
   fucfuc132galacglcgal14acglcgalgluside heparan sulfate [cytosol] -> fucfuc132galacglcgal14acglcgalgluside heparan sulfate [extracellular] Closed in the default model.

1801. MAR08315
   fucfucfucgalacglcgal14acglcgalgluside heparan sulfate [cytosol] -> fucfucfucgalacglcgal14acglcgalgluside heparan sulfate [extracellular] Closed in the default model.

1802. MAR08321
   IV3Neu5Ac,III4Fuc-Lc4Cer [cytosol] <-> IV3Neu5Ac,III4Fuc-Lc4Cer [extracellular]

1803. MAR08324
   lacto-N-fucopentaosyl-III-ceramide [cytosol] -> lacto-N-fucopentaosyl-III-ceramide [extracellular] Closed in the default model.

1804. MAR08329
   3,8-LD1 [cytosol] <-> 3,8-LD1 [extracellular]

1805. MAR08336
   III3Fuc-nLc6Cer [cytosol] -> III3Fuc-nLc6Cer [extracellular] Closed in the default model.

1806. MAR08339
   VI3NeuAc-nLc6Cer [cytosol] -> VI3NeuAc-nLc6Cer [extracellular] Closed in the default model.

1807. MAR08340
   L-arabinose [cytosol] <-> L-arabinose [extracellular]

1808. MAR08343
   L-arabitol [cytosol] -> L-arabitol [extracellular]

1809. MAR08374
   chitin-component [cytosol] -> chitin-component [extracellular] Closed in the default model.

1810. MAR08408
   H2O2 [cytosol] -> H2O2 [extracellular] Closed in the default model.

1811. MAR08420
   2,6-dimethylheptanoyl-carnitine [cytosol] <-> 2,6-dimethylheptanoyl-carnitine [extracellular]

1812. MAR08520
   1-alkyl-2-lysoglycerol-3-phosphocholine [cytosol] <-> 1-alkyl-2-lysoglycerol-3-phosphocholine [extracellular]

1813. MAR08536
   tyramine-O-sulfate [cytosol] -> tyramine-O-sulfate [extracellular] Closed in the default model.

1814. MAR08567
   maltodecaose [cytosol] -> maltodecaose [extracellular] Closed in the default model.

1815. MAR08586
   maltose [cytosol] <-> maltose [extracellular]
   Genes: SLC2A3

1816. MAR08593
   androsterone [cytosol] <-> androsterone [extracellular]

1817. MAR08595
   limonene [cytosol] <-> limonene [extracellular]

1818. MAR08597
   (-)-trans-carveol [cytosol] <-> (-)-trans-carveol [extracellular]

1819. MAR08599
   perillyl alcohol [cytosol] -> perillyl alcohol [extracellular] Closed in the default model.

1820. MAR08600
   (+)-alpha-pinene [cytosol] -> (+)-alpha-pinene [extracellular] Closed in the default model.

1821. MAR08602
   alpha-pinene-oxide [cytosol] -> alpha-pinene-oxide [extracellular] Closed in the default model.

1822. MAR08612
   aquacob(III)alamin [extracellular] -> aquacob(III)alamin [cytosol]

1823. MAR08636
   cytosine [cytosol] <-> cytosine [extracellular]
   Genes: SLC29A2

1824. MAR08678
   cortisol [cytosol] <-> cortisol [extracellular]

1825. MAR08679
   corticosterone [cytosol] <-> corticosterone [extracellular]

1826. MAR08686
   3-mercaptolactate-cysteine-disulfide [cytosol] -> 3-mercaptolactate-cysteine-disulfide [extracellular]

1827. MAR08696
   beta-carotene [cytosol] <-> beta-carotene [extracellular]

1828. MAR08723
   dopamine-3-O-sulfate [cytosol] -> dopamine-3-O-sulfate [extracellular]

1829. MAR08732
   3 Na+ [extracellular] + selenate [extracellular] -> 3 Na+ [cytosol] + selenate [cytosol]
   Genes: SLC13A1 Closed in the default model.

1830. MAR08760
   D-tagatose [extracellular] -> D-tagatose [cytosol]

1831. MAR08797
   phenylacetylglutamine [cytosol] <-> phenylacetylglutamine [extracellular]

1832. MAR08846
   dehydroascorbic acid [cytosol] -> dehydroascorbic acid [extracellular]
   Genes: SLC2A3 or SLC2A1 or SLC2A4 Closed in the default model.

1833. MAR08849
   3,5,3-triiodothyronine-4-sulfate [cytosol] -> 3,5,3-triiodothyronine-4-sulfate [extracellular] Closed in the default model.

1834. MAR08850
   ATP [cytosol] + H2O [cytosol] + testosterone glucuronide [cytosol] -> ADP [cytosol] + H+ [cytosol] + Pi [cytosol] + testosterone glucuronide [extracellular]
   Genes: ABCC1

1835. MAR08852
   testosterone [cytosol] <-> testosterone [extracellular]

1836. MAR08853
   3 Na+ [extracellular] + thiosulfate [extracellular] -> 3 Na+ [cytosol] + thiosulfate [cytosol]
   Genes: SLC13A1 Closed in the default model.

1837. MAR08854
   thromboxane A2 [cytosol] <-> thromboxane A2 [extracellular]

1838. MAR08861
   H2O [cytosol] + urea [cytosol] -> H2O [extracellular] + urea [extracellular]
   Genes: SLC14A2 or SLC14A1 Closed in the default model.

1839. MAR08863
   12-hydroxydodecanoic acid [cytosol] -> 12-hydroxydodecanoic acid [extracellular] Closed in the default model.

1840. MAR08864
   14-hydroxytetradecanoic acid [cytosol] -> 14-hydroxytetradecanoic acid [extracellular] Closed in the default model.

1841. MAR08865
   16-hydroxyhexadecanoic acid [cytosol] -> 16-hydroxyhexadecanoic acid [extracellular] Closed in the default model.

1842. MAR08866
   19-hydroxytestosterone [cytosol] <-> 19-hydroxytestosterone [extracellular]

1843. MAR08869
   aflatoxin B1-exo-8,9-epoxide [cytosol] <-> aflatoxin B1-exo-8,9-epoxide [extracellular]

1844. MAR08870
   estradiol-17beta [cytosol] <-> estradiol-17beta [extracellular]

1845. MAR08873
   IV3NeuAc,III3Fuc-nLc4Cer [cytosol] -> IV3NeuAc,III3Fuc-nLc4Cer [extracellular] Closed in the default model.

1846. MAR08878
   globoside [cytosol] <-> globoside [extracellular]

1847. MAR08881
   GD1beta [cytosol] <-> GD1beta [extracellular]

1848. MAR08883
   GD1c [cytosol] -> GD1c [extracellular] Closed in the default model.

1849. MAR08889
   betaine [extracellular] + 2 Na+ [extracellular] -> betaine [cytosol] + 2 Na+ [cytosol]
   Genes: SLC6A12 Closed in the default model.

1850. MAR08892, EC 3.6.3.10
   ATP [cytosol] + H2O [cytosol] + K+ [extracellular] -> ADP [cytosol] + H+ [cytosol] + K+ [cytosol] + Pi [cytosol]
   Genes: (ATP4A and ATP4B) or (ATP12A and ATP4B) Closed in the default model.

1851. MAR08893
   glycerate [cytosol] -> glycerate [extracellular]

1852. MAR08896
   GP1calpha [cytosol] <-> GP1calpha [extracellular]

1853. MAR08898
   GP1c [cytosol] -> GP1c [extracellular] Closed in the default model.

1854. MAR08899
   GQ1balpha [cytosol] <-> GQ1balpha [extracellular]

1855. MAR08901
   GQ1b [cytosol] <-> GQ1b [extracellular]

1856. MAR08903
   GT1a [cytosol] <-> GT1a [extracellular]

1857. MAR08905
   4-hydroxy-17beta-estradiol [cytosol] <-> 4-hydroxy-17beta-estradiol [extracellular]

1858. MAR08907
   4-hydroxyphenylacetate [cytosol] <-> 4-hydroxyphenylacetate [extracellular]

1859. MAR08913
   lactose [Golgi apparatus] -> lactose [cytosol] Closed in the default model.

1860. MAR08763
   lactose [cytosol] -> lactose [lysosome] Closed in the default model.

1861. MAR08925
   Na+ [extracellular] + NH3 [cytosol] -> Na+ [cytosol] + NH3 [extracellular]
   Genes: SLC9A3 or SLC9A1 or SLC9A2 Closed in the default model.

1862. MAR08927
   (1R,2S)-naphthalene 1,2-oxide [cytosol] <-> (1R,2S)-naphthalene 1,2-oxide [extracellular]

1863. MAR08931
   progesterone [cytosol] <-> progesterone [extracellular]

1864. MAR09173
   XTP [cytosol] <-> XTP [extracellular]

1865. MAR09175
   itaconate [cytosol] -> itaconate [extracellular] Closed in the default model.

1866. MAR09176
   estriol [cytosol] <-> estriol [extracellular]

1867. MAR09182
   D-arginine [cytosol] <-> D-arginine [extracellular]

1868. MAR09183
   ADP-glucose [cytosol] <-> ADP-glucose [extracellular]

1869. MAR09184
   ADP-mannose [cytosol] <-> ADP-mannose [extracellular]

1870. MAR09185
   D-ribulose [cytosol] <-> D-ribulose [extracellular]

1871. MAR09187
   glucose-1,6-bisphosphate [cytosol] <-> glucose-1,6-bisphosphate [extracellular]

1872. MAR09188
   hyodeoxycholate [cytosol] -> hyodeoxycholate [extracellular] Closed in the default model.

1873. MAR09189
   glycodeoxycholate [cytosol] -> glycodeoxycholate [extracellular] Closed in the default model.

1874. MAR09192
   adrenaline [cytosol] -> adrenaline [extracellular]
   Genes: SLC22A2 or SLC29A4 or SLC22A1 Closed in the default model.

1875. MAR09193
   agmatine [cytosol] -> agmatine [extracellular]
   Genes: SLC22A2 Closed in the default model.

1876. MAR09608
   lipoic acid [extracellular] + 2 Na+ [extracellular] -> lipoic acid [cytosol] + 2 Na+ [cytosol]
   Genes: SLC5A6

1877. MAR09610
   Na+ [extracellular] + succinate [extracellular] -> Na+ [cytosol] + succinate [cytosol]
   Genes: SLC13A2 Closed in the default model.

1878. MAR09636
   L-iduronic acid [cytosol] -> L-iduronic acid [extracellular]

1879. MAR09638
   4-aminobutanal [cytosol] <-> 4-aminobutanal [extracellular]

1880. MAR09639
   alloxan [cytosol] -> alloxan [extracellular] Closed in the default model.

1881. MAR09641
   sphingosine [cytosol] <-> sphingosine [extracellular]

1882. MAR09642
   ADP-ribose-2-phosphate [cytosol] -> ADP-ribose-2-phosphate [extracellular] Closed in the default model.

1883. MAR09643
   G00040 [cytosol] -> G00040 [extracellular] Closed in the default model.

1884. MAR09644
   G00079 [cytosol] <-> G00079 [extracellular]

1885. MAR09645
   G00082 [cytosol] -> G00082 [extracellular] Closed in the default model.

1886. MAR09647
   V3(NeuAc)2-Gb5Cer [cytosol] <-> V3(NeuAc)2-Gb5Cer [extracellular]

1887. MAR09651
   G00086 [cytosol] <-> G00086 [extracellular]

1888. MAR09652
   homovanillate [cytosol] -> homovanillate [extracellular] Closed in the default model.

1889. MAR09656
   4-hydroxyretinoic acid [cytosol] -> 4-hydroxyretinoic acid [extracellular] Closed in the default model.

1890. MAR09657
   3-deoxy-D-glycero-D-galacto-2-nonulosonic acid [cytosol] <-> 3-deoxy-D-glycero-D-galacto-2-nonulosonic acid [extracellular]

1891. MAR09659
   eumelanin [cytosol] -> eumelanin [extracellular] Closed in the default model.

1892. MAR09720
   dolichol [cytosol] -> dolichol [extracellular]

1893. MAR09728
   glycogen [cytosol] <-> glycogen [extracellular]

1894. MAR04312
   D-glucitol [cytosol] <-> D-glucitol [extracellular]
   Genes: ARCN1 or COPE or COPA or COPB1 or COPG2 or COPG1 or COPB2

1895. MAR08430
   creatine-phosphate [mitochondria] -> creatine-phosphate [cytosol] Closed in the default model.

1896. Transport of Creatine Phosphate, Extracellular (Assumed Diffusion)
   creatine-phosphate [cytosol] <-> creatine-phosphate [extracellular]

1897. MAR08070
   (S)-3-sulfolactate [mitochondria] -> (S)-3-sulfolactate [cytosol]

1898. MAR08071
   (S)-3-sulfolactate [cytosol] -> (S)-3-sulfolactate [extracellular] Closed in the default model.

1899. MAR09015
   SAM [cytosol] -> SAM [mitochondria]
   Genes: SLC25A26
   Evidence: PMID 14674884

1900. MAR09019
   CDP [cytosol] -> CDP [mitochondria]

1901. MAR00166
   pentanoyl-CoA [cytosol] <-> pentanoyl-CoA [mitochondria]

1902. MAR00172
   heptanoyl-CoA [cytosol] -> heptanoyl-CoA [mitochondria] Closed in the default model.

1903. MAR00175
   octanoyl-CoA [cytosol] -> octanoyl-CoA [mitochondria] Closed in the default model.

1904. MAR00178
   nonanoyl-CoA [cytosol] -> nonanoyl-CoA [mitochondria] Closed in the default model.

1905. MAR00182
   decanoyl-CoA [cytosol] <-> decanoyl-CoA [mitochondria]

1906. MAR00185
   undecanoyl-CoA [cytosol] -> undecanoyl-CoA [mitochondria] Closed in the default model.

1907. MAR00578
   acyl-CoA pool [cytosol] -> acyl-CoA pool [mitochondria]
   Evidence: PMID 1550861

1908. MAR00587
   CL pool [cytosol] <-> CL pool [mitochondria]

1909. MAR00962
   5(S)-HPETE [cytosol] <-> 5(S)-HPETE [mitochondria]

1910. MAR01145
   5-oxo-6-trans-LTB4 [cytosol] <-> 5-oxo-6-trans-LTB4 [mitochondria]

1911. MAR01173
   3-oxo-10(R)-hydroxy-octadeca-(6E,8E,12Z)-trienoate [cytosol] <-> 3-oxo-10(R)-hydroxy-octadeca-(6E,8E,12Z)-trienoate [mitochondria]

1912. MAR01187
   5-oxo-(6E)-12-epi-LTB4 [cytosol] <-> 5-oxo-(6E)-12-epi-LTB4 [mitochondria]

1913. MAR01215
   3-oxo-10(S)-hydroxy-octadeca-(6E,8E,12Z)-trienoate [cytosol] <-> 3-oxo-10(S)-hydroxy-octadeca-(6E,8E,12Z)-trienoate [mitochondria]

1914. MAR01243
   20-COOH-10,11-dihydro-LTB4 [cytosol] <-> 20-COOH-10,11-dihydro-LTB4 [mitochondria]

1915. MAR01267
   10,11-dihydro-LTB4-CoA [cytosol] -> 10,11-dihydro-LTB4-CoA [mitochondria] Closed in the default model.

1916. MAR01284
   10,11-dihydro-12-epi-LTB4 [cytosol] <-> 10,11-dihydro-12-epi-LTB4 [mitochondria]

1917. MAR01572
   HMG-CoA [cytosol] <-> HMG-CoA [mitochondria]

1918. MAR01602
   5beta-cholestan-3alpha,7alpha,12alpha-triol [cytosol] <-> 5beta-cholestan-3alpha,7alpha,12alpha-triol [mitochondria]
   Evidence: PMID 12543708

1919. MAR01925
   cholesterol-STAR [cytosol] -> cholesterol-STAR [mitochondria] Closed in the default model.

1920. MAR01930
   isocaproic-aldehyde [mitochondria] -> isocaproic-aldehyde [cytosol]

1921. MAR08100
   isocaproic-aldehyde [cytosol] <-> isocaproic-aldehyde [extracellular]

1922. MAR01936
   pregnenolone [cytosol] <-> pregnenolone [mitochondria]

1923. MAR01994
   11-deoxycortisol [cytosol] -> 11-deoxycortisol [mitochondria]
   Evidence: PMID 15583024 Closed in the default model.

1924. MAR01997
   cortisol [cytosol] <-> cortisol [mitochondria]

1925. MAR02008
   11-deoxycorticosterone [cytosol] -> 11-deoxycorticosterone [mitochondria]
   Evidence: PMID 15583024

1926. MAR02012
   aldosterone [mitochondria] -> aldosterone [cytosol]

1927. MAR02013
   aldosterone [cytosol] <-> aldosterone [extracellular]

1928. MAR02065
   estrone-2,3-quinone [cytosol] <-> estrone-2,3-quinone [mitochondria]

1929. MAR02080
   estrone-3,4-quinone [cytosol] <-> estrone-3,4-quinone [mitochondria]

1930. MAR02094
   17beta-estradiol-3,4-quinone [cytosol] + H+ [inner mitochondria] -> 17beta-estradiol-3,4-quinone [mitochondria] + H+ [mitochondria]

1931. MAR02105
   17beta-estradiol-2,3-quinone [cytosol] <-> 17beta-estradiol-2,3-quinone [mitochondria]

1932. MAR03762
   2-methyl-3-oxopropanoate [cytosol] -> 2-methyl-3-oxopropanoate [mitochondria] Closed in the default model.

1933. MAR03789
   methylmalonate [cytosol] <-> methylmalonate [mitochondria]

1934. MAR03818
   L-glutamate 5-semialdehyde [cytosol] <-> L-glutamate 5-semialdehyde [mitochondria]

1935. MAR03946
   H2O2 [cytosol] -> H2O2 [mitochondria] Closed in the default model.

1936. MAR03954
   aminoacetone [mitochondria] -> aminoacetone [cytosol]

1937. Assumed Passive Diffusion into Extracellular Space
   aminoacetone [extracellular] <-> aminoacetone [cytosol]

1938. MAR04205
   thiamin-PP [cytosol] + H+ [inner mitochondria] -> H+ [mitochondria] + thiamin-PP [mitochondria] Closed in the default model.

1939. MAR04266
   nicotinamide D-ribonucleotide [cytosol] -> nicotinamide D-ribonucleotide [mitochondria] Closed in the default model.

1940. MAR04684
   phenylacetaldehyde [cytosol] + H+ [inner mitochondria] -> H+ [mitochondria] + phenylacetaldehyde [mitochondria] Closed in the default model.

1941. MAR04720
   pantetheine [cytosol] -> pantetheine [mitochondria] Closed in the default model.

1942. MAR04729
   N-pantothenoylcysteine [cytosol] <-> N-pantothenoylcysteine [mitochondria]

1943. MAR04738
   2-aminoadipate 6-semialdehyde [cytosol] + L-2-aminoadipate [mitochondria] -> 2-aminoadipate 6-semialdehyde [mitochondria] + L-2-aminoadipate [cytosol] Closed in the default model.

1944. MAR04754
   protoporphyrinogen IX [cytosol] -> protoporphyrinogen IX [mitochondria]
   Genes: ABCB6

1945. MAR04756
   protoporphyrin [cytosol] -> protoporphyrin [mitochondria]
   Genes: ABCB6 Closed in the default model.

1946. MAR04760
   heme [cytosol] -> heme [mitochondria]
   Genes: ABCB6
   Evidence: PMID 17785948 Closed in the default model.

1947. MAR04843
   GDP [cytosol] + GTP [mitochondria] -> GDP [mitochondria] + GTP [cytosol]
   Genes: ALDH3A1 or ALDH3B2 or ALDH1A3
   Evidence: PMID 11078702 Closed in the default model.

1948. MAR04850
   dUMP [mitochondria] -> dUMP [cytosol]
   Evidence: PMID 12657464, 14519855, 16194150

1949. MAR07859
   dUMP [cytosol] <-> dUMP [nucleus]

1950. MAR04870
   malonate [cytosol] + Pi [mitochondria] -> malonate [mitochondria] + Pi [cytosol]
   Genes: SLC25A10
   Evidence: PMID 14598172, 10585886, 4424886, 4441366, 5099217, 8329439 Closed in the default model.

1951. MAR04871
   malonate [cytosol] + sulfate [mitochondria] -> malonate [mitochondria] + sulfate [cytosol]
   Genes: SLC25A10
   Evidence: PMID 14598172, 10585886, 4424886, 4441366, 5099217, 8329439 Closed in the default model.

1952. MAR04872
   malonate [cytosol] + sulfite [mitochondria] -> malonate [mitochondria] + sulfite [cytosol]
   Genes: SLC25A10
   Evidence: PMID 14598172, 10585886, 4424886, 4441366, 5099217, 8329439 Closed in the default model.

1953. MAR04874
   NH3 [cytosol] -> NH3 [mitochondria]
   Evidence: PMID 3888072 Closed in the default model.

1954. MAR04888
   H2O [cytosol] -> H2O [mitochondria]
   Genes: AQP8
   Evidence: PMID 3888072, 4684694 Closed in the default model.

1955. MAR04898
   O2 [cytosol] <-> O2 [mitochondria]

1956. MAR04905
   ATP [cytosol] + Pi [mitochondria] -> ATP [mitochondria] + Pi [cytosol]
   Evidence: PMID 8132483

1957. MAR04914
   CoA [cytosol] <-> CoA [mitochondria]
   Genes: SLC25A16 or SLC25A42
   Evidence: PMID 14598172, 19429682

1958. MAR04922
   CO2 [cytosol] -> CO2 [mitochondria]
   Evidence: PMID 3888072, 911815 Closed in the default model.

1959. MAR04951
   urea [cytosol] -> urea [mitochondria]
   Genes: AQP9
   Evidence: PMID 10505683, 10747366, 11546670, 12571750, 12856182, 8514890, 9124577 Closed in the default model.

1960. MAR04979
   thymine [cytosol] -> thymine [mitochondria]
   Evidence: PMID 12838422, 168203, 3728675, 8438778, 12006583, 14747464, 16595656, 17187757, 17279066, 6778226, 7479738, 7419607, 1260500

1961. MAR04998
   dGMP [mitochondria] -> dGMP [cytosol]

1962. MAR05014
   dihydrothymine [mitochondria] -> dihydrothymine [cytosol]
   Evidence: PMID 1260500

1963. Transport of 5, 6-Dihydrothymine, Sodium Symport, EC 3.1.1.4
   dihydrothymine [cytosol] + Na+ [cytosol] -> Na+ [extracellular] + dihydrothymine [extracellular] Closed in the default model.

1964. Transport of 5, 6-Dihydrothymine, Diffusion, EC 3.1.1.4
   dihydrothymine [cytosol] <-> dihydrothymine [extracellular]

1965. MAR05022
   NH4+ [cytosol] <-> NH4+ [mitochondria]
   Genes: RHAG or RHBG or RHCG

1966. MAR05036
   guanosine [mitochondria] -> guanosine [cytosol]
   Genes: SLC29A1
   Evidence: PMID 12838422, 12006583, 14747464, 16595656, 17187757, 17279066, 7479738

1967. MAR05037
   guanosine [cytosol] <-> guanosine [extracellular]
   Genes: SLC29A1 or SLC29A2
   Evidence: PMID 12838422, 12006583, 14747464, 16595656, 17187757, 17279066, 7479738

1968. MAR05129
   guanosine [extracellular] + Na+ [extracellular] -> guanosine [cytosol] + Na+ [cytosol]
   Genes: SLC28A2 or SLC28A3
   Evidence: PMID 12856181, 10772724 Closed in the default model.

1969. MAR07729
   guanosine [cytosol] <-> guanosine [lysosome]
   Genes: SLC29A3

1970. MAR06360
   guanosine [extracellular] + 2 Na+ [extracellular] -> guanosine [cytosol] + 2 Na+ [cytosol]
   Genes: SLC28A3
   Evidence: PMID 12856181 Closed in the default model.

1971. Guanosine Transport in via Proton Symport Reversible
   guanosine [extracellular] + H+ [extracellular] -> guanosine [cytosol] + H+ [cytosol]
   Genes: SLC28A3 Closed in the default model.

1972. MAR05043
   Pi [cytosol] + H+ [inner mitochondria] -> H+ [mitochondria] + Pi [mitochondria]
   Genes: SLC25A3
   Evidence: PMID 14598172, 18406340, 2670944, 8132483

1973. MAR05222
   mitoApo-[ACP] [cytosol] -> mitoApo-[ACP] [mitochondria] Closed in the default model.

1974. MAR05225
   STAR [mitochondria] -> STAR [cytosol] Closed in the default model.

1975. MAR05224
   STAR [cytosol] -> STAR [lysosome] Closed in the default model.

1976. MAR05304
   dTMP [cytosol] <-> dTMP [mitochondria]
   Evidence: PMID 17124168

1977. MAR05361
   propanoyl-CoA [cytosol] -> propanoyl-CoA [mitochondria] Closed in the default model.

1978. MAR06328
   ADP [cytosol] + ATP [mitochondria] <-> ADP [mitochondria] + ATP [cytosol]
   Genes: SLC25A5 or SLC25A4 or SLC25A6
   Evidence: PMID 1459, 18406340, 8132483, 14598172

1979. MAR06338
   ATP [mitochondria] + dATP [cytosol] -> ATP [cytosol] + dATP [mitochondria]
   Genes: SLC25A19
   Evidence: PMID 14598172

1980. MAR06339
   ATP [mitochondria] + dGTP [cytosol] -> ATP [cytosol] + dGTP [mitochondria]
   Genes: SLC25A19
   Evidence: PMID 14598172

1981. MAR06340
   ATP [mitochondria] + dUTP [cytosol] -> ATP [cytosol] + dUTP [mitochondria]
   Genes: SLC25A19
   Evidence: PMID 14598172

1982. MAR06341
   ADP [mitochondria] + dATP [cytosol] -> ADP [cytosol] + dATP [mitochondria]
   Genes: SLC25A19
   Evidence: PMID 14598172

1983. MAR06342
   ADP [mitochondria] + dGTP [cytosol] -> ADP [cytosol] + dGTP [mitochondria]
   Genes: SLC25A19
   Evidence: PMID 14598172

1984. MAR06343
   ADP [mitochondria] + dUTP [cytosol] -> ADP [cytosol] + dUTP [mitochondria]
   Genes: SLC25A19
   Evidence: PMID 14598172

1985. MAR06438
   3-carboxy-alpha-chromanol [cytosol] <-> 3-carboxy-alpha-chromanol [mitochondria]

1986. MAR06454
   gamma-carboxyethyl-hydroxychroman [mitochondria] -> gamma-carboxyethyl-hydroxychroman [cytosol]

1987. MAR06469
   13-carboxy-gamma-tocopherol [cytosol] -> 13-carboxy-gamma-tocopherol [mitochondria]

1988. MAR06513
   FAD [mitochondria] + FADH2 [cytosol] -> FAD [cytosol] + FADH2 [mitochondria] Closed in the default model.

1989. MAR06517
   hydrogen-cyanide [cytosol] <-> hydrogen-cyanide [mitochondria]

1990. MAR06890
   4-hydroxybenzoate [cytosol] <-> 4-hydroxybenzoate [mitochondria]

1991. MAR06902
   all-trans-decaprenyl-diphosphate [cytosol] <-> all-trans-decaprenyl-diphosphate [mitochondria]

1992. MAR07638
   H+ [cytosol] -> H+ [mitochondria]
   Genes: SLC25A14 or UCP1 or SLC25A27 or UCP3 or UCP2 Closed in the default model.

1993. MAR07708
   glyoxalate [cytosol] -> glyoxalate [mitochondria] Closed in the default model.

1994. MAR07757
   succinyl-CoA [cytosol] + H+ [inner mitochondria] -> H+ [mitochondria] + succinyl-CoA [mitochondria]
   Genes: DBI

1995. MAR07769
   SAH [cytosol] + SAM [mitochondria] <-> SAH [mitochondria] + SAM [cytosol]
   Genes: SLC25A26
   Evidence: PMID 14674884

1996. MAR07833
   ATP [mitochondria] + dTTP [cytosol] -> ATP [cytosol] + dTTP [mitochondria]
   Genes: SLC25A19

1997. MAR07834
   ADP [mitochondria] + dTTP [cytosol] -> ADP [cytosol] + dTTP [mitochondria]
   Genes: SLC25A19

1998. MAR07845
   ADP [mitochondria] + dCTP [cytosol] -> ADP [cytosol] + dCTP [mitochondria]
   Genes: SLC25A19

1999. MAR07846
   ATP [mitochondria] + dCTP [cytosol] -> ATP [cytosol] + dCTP [mitochondria]
   Genes: SLC25A19

2000. MAR07914
   10-formyl-THF-glu(5) [mitochondria] -> 10-formyl-THF-glu(5) [cytosol] Closed in the default model.

2001. MAR07915
   10-formyl-THF-glu(5) [cytosol] -> 10-formyl-THF-glu(5) [lysosome] Closed in the default model.

2002. MAR07917
   10-formyl-THF-glu(6) [mitochondria] -> 10-formyl-THF-glu(6) [cytosol] Closed in the default model.

2003. MAR07918
   10-formyl-THF-glu(6) [cytosol] -> 10-formyl-THF-glu(6) [lysosome] Closed in the default model.

2004. MAR07923
   10-formyl-THF-glu(7) [mitochondria] -> 10-formyl-THF-glu(7) [cytosol]

2005. MAR07924
   10-formyl-THF-glu(7) [cytosol] -> 10-formyl-THF-glu(7) [lysosome]

2006. MAR07995
   vitamin D2 [cytosol] <-> vitamin D2 [mitochondria]

2007. MAR07998
   25-hydroxyvitamin D2 [cytosol] <-> 25-hydroxyvitamin D2 [mitochondria]

2008. MAR08000
   (24R)-24,25-dihydroxycalciol [mitochondria] -> (24R)-24,25-dihydroxycalciol [cytosol] Closed in the default model.

2009. MAR08007
   (24R)-24,25-dihydroxycalciol [cytosol] -> (24R)-24,25-dihydroxycalciol [extracellular] Closed in the default model.

2010. MAR08001
   24R,25-dihyoxyvitamin D2 [mitochondria] -> 24R,25-dihyoxyvitamin D2 [cytosol] Closed in the default model.

2011. MAR08002
   24R,25-dihyoxyvitamin D2 [cytosol] -> 24R,25-dihyoxyvitamin D2 [extracellular] Closed in the default model.

2012. MAR08009
   calcidiol [cytosol] <-> calcidiol [mitochondria]

2013. MAR08089
   L-3-amino-isobutanoate [mitochondria] -> L-3-amino-isobutanoate [cytosol]
   Genes: ABAT

2014. MAR08090
   L-3-amino-isobutanoate [cytosol] -> L-3-amino-isobutanoate [extracellular]

2015. 3-Amino-Isobutyrate Transport, Sodium Symport
   L-3-amino-isobutanoate [extracellular] + 2 Na+ [extracellular] -> L-3-amino-isobutanoate [cytosol] + 2 Na+ [cytosol]
   Evidence: PMID 21501141, 15058382, 18195088 Closed in the default model.

2016. 3-Amino-Isobutyrate Transport, Proton Symport
   H+ [extracellular] + L-3-amino-isobutanoate [extracellular] -> H+ [cytosol] + L-3-amino-isobutanoate [cytosol]
   Evidence: PMID 21501141, 15058382, 18195088 Closed in the default model.

2017. MAR08120
   pentaglutamyl-folate(THF) [mitochondria] -> pentaglutamyl-folate(THF) [cytosol] Closed in the default model.

2018. MAR08119
   pentaglutamyl-folate(THF) [cytosol] -> pentaglutamyl-folate(THF) [lysosome] Closed in the default model.

2019. MAR08122
   hexaglutamyl-folate(DHF) [mitochondria] -> hexaglutamyl-folate(DHF) [cytosol] Closed in the default model.

2020. MAR08121
   hexaglutamyl-folate(DHF) [cytosol] -> hexaglutamyl-folate(DHF) [lysosome] Closed in the default model.

2021. MAR08124
   hexaglutamyl-folate(THF) [mitochondria] -> hexaglutamyl-folate(THF) [cytosol] Closed in the default model.

2022. MAR08123
   hexaglutamyl-folate(THF) [cytosol] -> hexaglutamyl-folate(THF) [lysosome] Closed in the default model.

2023. MAR08126
   heptaglutamyl-folate(DHF) [mitochondria] -> heptaglutamyl-folate(DHF) [cytosol]

2024. MAR08125
   heptaglutamyl-folate(DHF) [cytosol] -> heptaglutamyl-folate(DHF) [lysosome]

2025. MAR08128
   heptaglutamyl-folate(THF) [mitochondria] -> heptaglutamyl-folate(THF) [cytosol]

2026. MAR08127
   heptaglutamyl-folate(THF) [cytosol] -> heptaglutamyl-folate(THF) [lysosome]

2027. MAR08356
   acetaldehyde [cytosol] -> acetaldehyde [mitochondria] Closed in the default model.

2028. MAR08411
   O2- [cytosol] <-> O2- [mitochondria]

2029. MAR08505
   lactaldehyde [cytosol] -> lactaldehyde [mitochondria] Closed in the default model.

2030. MAR08510
   (R)-S-lactoylglutathione [cytosol] <-> (R)-S-lactoylglutathione [mitochondria]

2031. MAR08562
   indole-3-acetaldehyde [cytosol] -> indole-3-acetaldehyde [mitochondria] Closed in the default model.

2032. MAR08614
   cob(II)alamin [cytosol] -> cob(II)alamin [mitochondria]
   Genes: MMAA

2033. MAR08627
   N-acetyl-L-aspartate [mitochondria] -> N-acetyl-L-aspartate [cytosol] Closed in the default model.

2034. Transport of N-Acetyl-L-Aspartate
   3 Na+ [cytosol] + N-acetyl-L-aspartate [cytosol] -> 3 Na+ [extracellular] + N-acetyl-L-aspartate [extracellular]
   Evidence: PMID 15836629 Closed in the default model.

2035. MAR08680
   corticosterone [cytosol] -> corticosterone [mitochondria] Closed in the default model.

2036. MAR08776
   hydroxypyruvate [cytosol] -> hydroxypyruvate [mitochondria] Closed in the default model.

2037. MAR08848
   thiocyanate [mitochondria] -> thiocyanate [cytosol]

2038. MAR06514
   thiocyanate [cytosol] <-> thiocyanate [extracellular]

2039. MAR09174
   itaconate [cytosol] -> itaconate [mitochondria] Closed in the default model.

2040. MAR09194
   agmatine [cytosol] -> agmatine [mitochondria] Closed in the default model.

2041. MAR09675
   glycolate [mitochondria] <-> glycolate [cytosol]

2042. MAR07705
   glycolate [cytosol] -> glycolate [peroxisome] Closed in the default model.

2043. Diffusion of Glycolate
   glycolate [cytosol] <-> glycolate [extracellular]

2044. MAR09676
   indoleacetate [mitochondria] -> indoleacetate [cytosol] Closed in the default model.

2045. Transport of Indole-3-Acetate
   indoleacetate [cytosol] <-> indoleacetate [extracellular]

2046. MAR09677
   L-1-pyrroline-3-hydroxy-5-carboxylate [mitochondria] -> L-1-pyrroline-3-hydroxy-5-carboxylate [cytosol] Closed in the default model.

2047. MAR01135
   20-COOH-LTB4 [cytosol] -> 20-COOH-LTB4 [peroxisome] Closed in the default model.

2048. MAR01144
   5-oxo-6-trans-LTB4 [cytosol] <-> 5-oxo-6-trans-LTB4 [peroxisome]

2049. MAR01172
   3-oxo-10(R)-hydroxy-octadeca-(6E,8E,12Z)-trienoate [cytosol] <-> 3-oxo-10(R)-hydroxy-octadeca-(6E,8E,12Z)-trienoate [peroxisome]

2050. MAR01188
   5-oxo-(6E)-12-epi-LTB4 [cytosol] <-> 5-oxo-(6E)-12-epi-LTB4 [peroxisome]

2051. MAR01214
   3-oxo-10(S)-hydroxy-octadeca-(6E,8E,12Z)-trienoate [cytosol] <-> 3-oxo-10(S)-hydroxy-octadeca-(6E,8E,12Z)-trienoate [peroxisome]